BF (cumbof/muODE): formaldehyde assimilation I (serine pathway)
Organism: an organism or community that the file does not name
12 reactions and 9 genes.

1. (S)-malate:NAD+ oxidoreductase, EC 1.1.1.37
   NAD + L-Malate <=> H+ + NADH + Oxaloacetate  (cytosol)
   Genes: CR626927_1_3689
   KEGG R00342; MetaNetX MNXR101439

2. 2-phospho-D-glycerate hydro-lyase (phosphoenolpyruvate-forming), EC 4.2.1.11
   2-Phospho-D-glycerate <=> H2O + Phosphoenolpyruvate  (cytosol)
   Genes: CR626927_1_1085
   KEGG R00658; MetaNetX MNXR97932

3. (S)-Malate:CoA ligase (ADP-forming), EC 6.2.1.9
   ATP + CoA + L-Malate => ADP + Phosphate + Malyl-CoA  (cytosol)
   Genes: CR626927_1_2272 and CR626927_1_2273
   KEGG R01256; MetaNetX MNXR106887

4. D-Glycerate:NAD+ 2-oxidoreductase, EC 1.1.1.81
   NAD + Glycerate <=> H+ + NADH + Hydroxypyruvate  (cytosol)
   Genes: CR626927_1_1855
   KEGG R01388; MetaNetX MNXR100325

5. D-Glycerate:NADP+ 2-oxidoreductase, EC 1.1.1.81
   NADP + Glycerate <=> H+ + NADPH + Hydroxypyruvate  (cytosol)
   Genes: CR626927_1_1855
   KEGG R01392; MetaNetX MNXR100336

6. 2-Phospho-D-glycerate 2,3-phosphomutase, EC 5.4.2.12
   2-Phospho-D-glycerate <=> 3-Phosphoglycerate  (cytosol)
   Genes: CR626927_1_230 or CR626927_1_3022 or CR626927_1_532
   KEGG R01518; MetaNetX MNXR102547

7. 3-phospho-D-glycerate 1,2-phosphomutase, EC 5.4.2.11
   H+ + 1,3-Bisphospho-D-glycerate => DPG  (cytosol)
   Genes: CR626927_1_3022
   KEGG R01662; MetaNetX MNXR107112

8. 2,3-bisphospho-D-glycerate 2-phosphohydrolase, EC 5.4.2.11
   H2O + DPG => 2 H+ + Phosphate + 3-Phosphoglycerate  (cytosol)
   Genes: CR626927_1_3022

9. 3-(3,5-Diiodo-4-hydroxyphenyl)lactate:NAD+ oxidoreductase, EC 1.1.1.37
   NAD + 3-(3,5-Diiodo-4-hydroxyphenyl)lactate <=> H+ + NADH + 3,5-Diiodo-4-hydroxyphenylpyruvate  (cytosol)
   Genes: CR626927_1_3689
   KEGG R03431; MetaNetX MNXR108165

10. 3-Phospho-D-erythronate hydro-lyase, EC 4.2.1.11
   3-Phospho-D-erythronate <=> H2O + Phosphoenol-4-deoxy-3-tetrulosonate  (cytosol)
   Genes: CR626927_1_1085
   KEGG R04206; MetaNetX MNXR108733

11. 5,10-Methylenetetrahydrofolate:glycine hydroxymethyltransferase, EC 2.1.2.1
   H2O + Glycine + 5-10-Methylenetetrahydrofolate <=> L-Serine + Tetrahydrofolate  (cytosol)
   Genes: CR626927_1_2168
   KEGG R00945; MetaNetX MNXR100142

12. 5,10-methylenetetrahydromethanopterin:glycine hydroxymethyltransferase, EC 2.1.2.1
   L-Serine + H4MPT => H2O + Glycine + 5,10-Methylenetetrahydromethanopterin  (cytosol)
   Genes: CR626927_1_2168 Closed in the default model.